MetaCyc:L-citrulline biosynthesis in an organism or community that the file does not name
Subsystem of Model Exported from COBRA Toolbox (emilpaulitz/PCM), a genome-scale metabolic model of an organism or community that the file does not name. It holds 12 reactions and 6 genes.

- H2O, water + Glutamine + 2.95477 prot_G00457 → Glutamate + Ammonia in the chloroplast. L-glutamine amidohydrolase (EC 1.4.7.1, 2.6.1.85, 6.3.4.2, 6.3.5.5), encoded by ATTsu_0_2G28260. Rhea 15889, 15890; KEGG R00256; MetaNetX MNXR100030.
- Glutamate + L-glutamic + 0.447799 prot_standard → alpha-Ketoglutarate, 2-Oxoglutarate + L-Ornithine + H+, proton in the chloroplast. L-ornithine:2-oxo-acid aminotransferase (reversible) (EC 2.6.1.13), no gene assigned. Rhea 25160, 25161; KEGG R00667; MetaNetX MNXR102220. Evidence and GPR from Uniprot or BRENDA
- alpha-Ketoglutarate, 2-Oxoglutarate + L-Ornithine + H+, proton + 0.447799 prot_standard → Glutamate + L-glutamic in the chloroplast. L-ornithine:2-oxo-acid aminotransferase (EC 2.6.1.13), no gene assigned. Rhea 25160, 25161; KEGG R00667; MetaNetX MNXR102220. Evidence and GPR from Uniprot or BRENDA
- L-glutamic → H2O, water + H+, proton + (S)-1-pyrroline-5-carboxylate in the chloroplast. (spontaneous), no gene assigned. Rhea 28234, 28235; KEGG R03314; MetaNetX MNXR153703.
- H2O, water + Glutamine + 5.08203 prot_G00566 → Glutamate + Ammonia in the chloroplast. L-glutamine amidohydrolase (EC 1.4.7.1, 2.6.1.85, 6.3.4.2, 6.3.5.5), encoded by ATTsu_0_2G40330. Rhea 15889, 15890; KEGG R00256; MetaNetX MNXR100030.
- H2O, water + Glutamine + 5.05549 prot_G01291 → Glutamate + Ammonia in the chloroplast. L-glutamine amidohydrolase (EC 1.4.7.1, 2.6.1.85, 6.3.4.2, 6.3.5.5), encoded by ATTsu_0_5G13070. Rhea 15889, 15890; KEGG R00256; MetaNetX MNXR100030.
- H2O, water + Glutamine + 6.92521 prot_G01558 → Glutamate + Ammonia in the chloroplast. L-glutamine amidohydrolase (EC 1.4.7.1, 2.6.1.85, 6.3.4.2, 6.3.5.5), encoded by ATTsu_0_5G52420. Rhea 15889, 15890; KEGG R00256; MetaNetX MNXR100030.
- H2O, water + L-Arginine + 0.00931979 prot_Q9ZPF5 → L-Ornithine + Urea in the chloroplast. L-arginine amidinohydrolase (EC 3.5.3.1), encoded by At4g08870. Rhea 20569, 20570; KEGG R00551; MetaNetX MNXR95945. Imported from aragem model, gpr from Uniprot
- L-Ornithine + Urea + 0.00931979 prot_Q9ZPF5 → H2O, water + L-Arginine in the chloroplast. L-arginine amidinohydrolase (reversible) (EC 3.5.3.1), encoded by At4g08870. Rhea 20569, 20570; KEGG R00551; MetaNetX MNXR95945. Imported from aragem model, gpr from Uniprot
- H2O, water + H+, proton + (S)-1-pyrroline-5-carboxylate → L-glutamic in the chloroplast. (spontaneous) (reversible), no gene assigned. Rhea 28234, 28235; KEGG R03314; MetaNetX MNXR153703.
- L-Ornithine + Carbamoyl phosphate + 0.0126741 prot_G00050 → Orthophosphate + L-Citrulline in the chloroplast. Carbamoyl-phosphate:L-ornithine carbamoyltransferase (EC 2.1.3.3), encoded by ATTsu_0_1G67770. Rhea 19513, 19514; KEGG R01398; MetaNetX MNXR102137.
- Orthophosphate + L-Citrulline + 0.105617 prot_G00050 → L-Ornithine + Carbamoyl phosphate in the chloroplast. Carbamoyl-phosphate:L-ornithine carbamoyltransferase (reversible) (EC 2.1.3.3), encoded by ATTsu_0_1G67770. Rhea 19513, 19514; KEGG R01398; MetaNetX MNXR102137.

Genes: ATTsu_0_2G28260, ATTsu_0_2G40330, ATTsu_0_5G13070, ATTsu_0_5G52420, At4g08870, ATTsu_0_1G67770